Streptomycin biosynthesis in Cutibacterium acnes KPA171202
Subsystem of 267747.3 (emmamglass/PATHGENN), a genome-scale metabolic model of Cutibacterium acnes KPA171202. It holds 4 reactions and 12 genes.
The model file names no subsystems; reactions are grouped by the subsystem or pathway that their identifiers have in BiGG, VMH, KEGG or MetaCyc, so a group may be only a fragment of its pathway.
The model names genes by KEGG entries, such as pac:PPA2359. These are probably homologs, not this organism's own genes.

1. Hexokinase, EC 2.7.1.1, 2.7.1.2
   D-Glucose + ATP <-> D-glucose-6-phosphate + ADP + H+  (cytosol)
   Genes: pac:PPA2359 or thep:DYI95_002285 or art:Arth_0580 or pac:PPA0722 or saca:FFV09_06115 or lim:L103DPR2_00083

2. Dttp:Alpha-D-Glucose-1-Phosphate Thymidylyltransferase, EC 2.7.7.24
   Glucose-1-phosphate + TTP <-> PPi + dTDPglucose  (cytosol)
   Genes: pac:PPA2288

3. Myo-Inositol-1(Or 4)-Monophosphatase, EC 3.1.3.25
   Inositol 3-phosphate + H2O -> Phosphate + L-Inositol  (cytosol)
   Genes: rru:Rru_A1687

4. myo-Inositol:NAD+ 2-oxidoreductase, EC 1.1.1.18
   L-Inositol + NAD <-> 2-Inosose + NADH + H+  (cytosol)
   Genes: ppc:HMPREF9154_0128 or pak:HMPREF0675_3511 or msm:MSMEG_4650 or kol:Kole_0987

Genes: ppc:HMPREF9154_0128, pak:HMPREF0675_3511, msm:MSMEG_4650, kol:Kole_0987, pac:PPA2359, thep:DYI95_002285, art:Arth_0580, pac:PPA0722, saca:FFV09_06115, lim:L103DPR2_00083, pac:PPA2288, rru:Rru_A1687